Naphthalene degradation - kgo
KEGG pathway kgo00626
Organism: kgo
Derived from the reference map by orthology, which does not show that the pathway is active here.
Class: Metabolism > Xenobiotics biodegradation and metabolism

Reactions:
- 1-Hydroxymethylnaphthalene => 1-Naphthaldehyde. 1-Hydroxymethylnaphthalene + NAD+ <=> 1-Naphthaldehyde + NADH + H+ (R06917, EC 1.1.1.1). Catalysed by alcohol dehydrogenase, propanol-preferring: CEW81_12360.
- (2-Naphthyl)methanol => 2-Naphthaldehyde. (2-Naphthyl)methanol + NAD+ <=> 2-Naphthaldehyde + NADH + H+ (R06927, EC 1.1.1.1). Catalysed by alcohol dehydrogenase, propanol-preferring: CEW81_12360.
